A KEGG organism pathway
Organism: Lysobacter sp. CW239 (Prokaryotes > Bacteria > other Gammaproteobacteria > Lysobacter)
Genes are placed on KEGG's reference pathway by orthology. The organism may not use every step.
Only part of this genome's gene assignments is listed here.

Reaction sequence 1 (genes listed for only part of it):
1) Oxaloacetate + Propanoyl-CoA <=> 2-Methylcitrate. 2-Methylcitrate + CoA <=> Propanoyl-CoA + Oxaloacetate + H2O (R00931, EC 2.3.3.5). Catalysed by 2-methylcitrate synthase: prpC (H2514_02955).
2) 2-Methylcitrate => 2-Methyl-trans-aconitate. 2-Methylcitrate <=> 2-Methyl-trans-aconitate + H2O (R11263, EC 4.2.1.117). Catalysed by 2-methylcitrate dehydratase (2-methyl-trans-aconitate forming): acnD (H2514_05660).
3) 2-Methyl-trans-aconitate <=> (Z)-But-2-ene-1,2,3-tricarboxylate (R11264, EC 5.3.3.-). Catalysed by 2-methylaconitate isomerase: prpF (H2514_05665).
4) (Z)-But-2-ene-1,2,3-tricarboxylate <=> (2S,3R)-3-Hydroxybutane-1,2,3-tricarboxylate. (2S,3R)-3-Hydroxybutane-1,2,3-tricarboxylate <=> (Z)-But-2-ene-1,2,3-tricarboxylate + H2O (R04425, EC 4.2.1.99). Catalysed by aconitate hydratase A / 2-methylisocitrate dehydratase: acnA (H2514_07265).
5) (2S,3R)-3-Hydroxybutane-1,2,3-tricarboxylate <=> Succinate. (2S,3R)-3-Hydroxybutane-1,2,3-tricarboxylate <=> Pyruvate + Succinate (R00409, EC 4.1.3.30). Catalysed by isocitrate/methylisocitrate lyase: aceA (H2514_12520); methylisocitrate lyase: prpB (H2514_02950), prpB (H2514_13220).
6) Succinate => Fumarate. Quinone + Succinate <=> Hydroquinone + Fumarate (R02164, EC 1.3.5.1). Catalysed by succinate dehydrogenase cytochrome b subunit: sdhC (H2514_08255); succinate dehydrogenase membrane anchor subunit: sdhD (H2514_08250).
7) Fumarate => (S)-Malate. Reaction R01082.
8) (S)-Malate => Oxaloacetate. (S)-Malate + NAD+ <=> Oxaloacetate + NADH + H+ (R00342, EC 1.1.1.37). Catalysed by malate dehydrogenase: H2514_02945.

Further reactions:
Propenoyl-CoA <=> 3-Hydroxypropionyl-CoA. 3-Hydroxypropionyl-CoA <=> Propenoyl-CoA + H2O (R03045, EC 4.2.1.17). Catalysed by 3-hydroxyacyl-CoA dehydrogenase / enoyl-CoA hydratase / 3-hydroxybutyryl-CoA epimerase: H2514_04140.
Propanoyl-CoA <=> Propionyladenylate. Propionyladenylate + CoA <=> AMP + Propanoyl-CoA (R00926, EC 6.2.1.1). Catalysed by acetyl-CoA synthetase: acs (H2514_00435).
Propionyladenylate <=> Propanoate. ATP + Propanoate <=> Diphosphate + Propionyladenylate (R01354, EC 6.2.1.1). Catalysed by acetyl-CoA synthetase: acs.
Thiamin diphosphate + 2-Oxobutanoate => 2-(alpha-Hydroxypropyl)thiamine diphosphate. 2-Oxobutanoate + Thiamin diphosphate <=> 2-(alpha-Hydroxypropyl)thiamine diphosphate + CO2 (R10996, EC 1.2.4.4). Catalysed by 2-oxoisovalerate dehydrogenase E1 component subunit alpha: pdhA (H2514_01270).
2-(alpha-Hydroxypropyl)thiamine diphosphate + Enzyme N6-(lipoyl)lysine <=> Enzyme N6-(S-propyldihydrolipoyl)lysine + Thiamin diphosphate (R10997, EC 1.2.4.4). Catalysed by 2-oxoisovalerate dehydrogenase E1 component subunit alpha: pdhA.
Enzyme N6-(dihydrolipoyl)lysine => Enzyme N6-(lipoyl)lysine. Enzyme N6-(dihydrolipoyl)lysine + NAD+ <=> Enzyme N6-(lipoyl)lysine + NADH + H+ (R07618, EC 1.8.1.4). Catalysed by dihydrolipoyl dehydrogenase: lpdA (H2514_07665), lpdA (H2514_11815).
Propanoate <=> Propanoyl phosphate. ATP + Propanoate <=> ADP + Propanoyl phosphate (R01353, EC 2.7.2.1). Catalysed by acetate kinase: H2514_07005.
Acetyl-CoA => Malonyl-CoA. ATP + Acetyl-CoA + HCO3- <=> ADP + Orthophosphate + Malonyl-CoA (R00742, EC 6.4.1.2). Catalysed by acetyl-CoA carboxylase, biotin carboxylase subunit: accC (H2514_11220).
Succinate <=> Succinyl-CoA. ATP + Succinate + CoA <=> ADP + Orthophosphate + Succinyl-CoA (R00405, EC 6.2.1.5). Catalysed by succinyl-CoA synthetase alpha subunit: sucD (H2514_02020); succinyl-CoA synthetase beta subunit: sucC (H2514_02015).

This pathway is Propanoate metabolism - Lysobacter sp. CW239.
KEGG pathway lyw00640
Class: Metabolism > Carbohydrate metabolism

Modules complete in this genome:
Methylcitrate cycle (M00982)
